# Amino sugar and nucleotide sugar metabolism - Francisella tularensis subsp. holarctica 425
KEGG pathway ftz00520
Organism: Francisella tularensis subsp. holarctica 425 (Prokaryotes > Bacteria > other Gammaproteobacteria > Francisella)
Projected from a reference pathway through KEGG orthologs, so not all of it need apply to this organism.
Class: Metabolism > Glycan biosynthesis and metabolism

## UDP-MurNAc biosynthesis, Fru-6P => UDP-MurNAc (module M00995, complete in this genome)
1. D-Fructose 6-phosphate => D-Glucosamine 6-phosphate. L-Glutamine + D-Fructose 6-phosphate <=> L-Glutamate + D-Glucosamine 6-phosphate (R00768, EC 2.6.1.16). Catalysed by glutamine---fructose-6-phosphate transaminase (isomerizing): glmS (CH68_489), CH68_933.
2. D-Glucosamine 6-phosphate <=> alpha-D-Glucosamine 1-phosphate. alpha-D-Glucosamine 1-phosphate <=> D-Glucosamine 6-phosphate (R02060, EC 5.4.2.10). Catalysed by phosphoglucosamine mutase: glmM (CH68_1934).
3. alpha-D-Glucosamine 1-phosphate => N-Acetyl-alpha-D-glucosamine 1-phosphate. Acetyl-CoA + alpha-D-Glucosamine 1-phosphate <=> CoA + N-Acetyl-alpha-D-glucosamine 1-phosphate (R05332, EC 2.3.1.157). Catalysed by bifunctional UDP-N-acetylglucosamine pyrophosphorylase / glucosamine-1-phosphate N-acetyltransferase: glmU (CH68_488).
4. N-Acetyl-alpha-D-glucosamine 1-phosphate => UDP-N-acetyl-alpha-D-glucosamine. UTP + N-Acetyl-alpha-D-glucosamine 1-phosphate <=> Diphosphate + UDP-N-acetyl-alpha-D-glucosamine (R00416, EC 2.7.7.23). Catalysed by bifunctional UDP-N-acetylglucosamine pyrophosphorylase / glucosamine-1-phosphate N-acetyltransferase: glmU.
5. UDP-N-acetyl-alpha-D-glucosamine => UDP-N-acetyl-3-(1-carboxyvinyl)-D-glucosamine. Phosphoenolpyruvate + UDP-N-acetyl-alpha-D-glucosamine <=> UDP-N-acetyl-3-(1-carboxyvinyl)-D-glucosamine + Orthophosphate (R00660, EC 2.5.1.7). Catalysed by UDP-N-acetylglucosamine 1-carboxyvinyltransferase: CH68_439.
6. UDP-N-acetyl-3-(1-carboxyvinyl)-D-glucosamine => UDP-N-acetylmuramate. UDP-N-acetylmuramate + NAD+ <=> UDP-N-acetyl-3-(1-carboxyvinyl)-D-glucosamine + NADH + H+ (R03191, EC 1.3.1.98). Catalysed by UDP-N-acetylmuramate dehydrogenase: murB (CH68_438). Alternatively: UDP-N-acetylmuramate + NADP+ <=> UDP-N-acetyl-3-(1-carboxyvinyl)-D-glucosamine + NADPH + H+ (R03192, EC 1.3.1.98). Catalysed by UDP-N-acetylmuramate dehydrogenase: murB.

## UDP-Glc biosynthesis, Glc => UDP-Glc (module M00549, complete in this genome)
1. alpha-D-Glucose => alpha-D-Glucose 6-phosphate. ATP + alpha-D-Glucose <=> ADP + alpha-D-Glucose 6-phosphate (R01786, EC 2.7.1.2). Catalysed by glucokinase: glk (CH68_428); glucokinase: CH68_1382, CH68_1657.
2. alpha-D-Glucose 6-phosphate <=> D-Glucose 1-phosphate. D-Glucose 1-phosphate <=> alpha-D-Glucose 6-phosphate (R00959, EC 5.4.2.2). Catalysed by phosphoglucomutase: CH68_519.
3. D-Glucose 1-phosphate <=> UDP-glucose. UTP + D-Glucose 1-phosphate <=> Diphosphate + UDP-glucose (R00289, EC 2.7.7.9). Catalysed by UTP--glucose-1-phosphate uridylyltransferase: galU (CH68_1467).

## GDP-Man biosynthesis, Fru-6P => GDP-Man (module M01000, complete in this genome)
1. D-Fructose 6-phosphate <=> D-Mannose 6-phosphate. D-Mannose 6-phosphate <=> D-Fructose 6-phosphate (R00772, EC 5.3.1.8). Catalysed by mannose-6-phosphate isomerase: CH68_407.
2. D-Mannose 6-phosphate <=> D-Mannose 1-phosphate (R01818, EC 5.4.2.8). Catalysed by phosphomannomutase: CH68_657.
3. D-Mannose 1-phosphate <=> GDP-mannose. GTP + D-Mannose 1-phosphate <=> Diphosphate + GDP-mannose (R00885, EC 2.7.7.13). Catalysed by mannose-1-phosphate guanylyltransferase: CH68_656.

## UDP-Gal biosynthesis, Gal => UDP-Gal (module M00554, complete in this genome)
1. alpha-D-Galactose => alpha-D-Galactose 1-phosphate. ATP + alpha-D-Galactose <=> ADP + alpha-D-Galactose 1-phosphate (R01092, EC 2.7.1.6). Catalysed by galactokinase: galK (CH68_1518).
2. alpha-D-Galactose 1-phosphate <=> UDP-alpha-D-galactose. UDP-glucose + alpha-D-Galactose 1-phosphate <=> D-Glucose 1-phosphate + UDP-alpha-D-galactose (R00955, EC 2.7.7.12). Catalysed by UDPglucose--hexose-1-phosphate uridylyltransferase: galT (CH68_1516).

## Further reactions
  UDP-glucose <=> UDP-alpha-D-galactose (R00291, EC 5.1.3.2). Catalysed by UDP-glucose 4-epimerase: galE (CH68_1558).
  UDP-N-acetyl-alpha-D-glucosamine <=> UDP-N-acetyl-D-galactosamine (R00418, EC 5.1.3.7). Catalysed by UDP-N-acetylglucosamine/UDP-N-acetyl-alpha-D-glucosaminouronate 4-epimerase: CH68_644.
  Chitin => N-Acetyl-D-glucosamine. Chitin + H2O <=> N-Acetyl-D-glucosamine + Chitin (R01206, EC 3.2.1.14). Catalysed by chitinase: CH68_1647, CH68_87.
  N-Acetyl-D-glucosamine 6-phosphate => D-Glucosamine 6-phosphate. N-Acetyl-D-glucosamine 6-phosphate + H2O <=> D-Glucosamine 6-phosphate + Acetate (R02059, EC 3.5.1.25). Catalysed by N-acetylglucosamine-6-phosphate deacetylase: nagA (CH68_848).
  Chitin => Chitobiose. Chitin + H2O <=> Chitobiose + Chitin (R02334, EC 3.2.1.14). Catalysed by chitinase: CH68_1647, CH68_87.
  Chitobiose => N-Acetyl-D-glucosamine. Chitobiose + H2O <=> 2 N-Acetyl-D-glucosamine (R00022, EC 3.2.1.52). Catalysed by beta-N-acetylhexosaminidase: CH68_1388, CH68_586.
  N-Acetylmuramic acid 6-phosphate <=> N-Acetyl-D-glucosamine 6-phosphate. (R)-Lactate + N-Acetyl-D-glucosamine 6-phosphate <=> N-Acetylmuramic acid 6-phosphate + H2O (R08555, EC 4.2.1.126). Catalysed by N-acetylmuramic acid 6-phosphate etherase: murQ (CH68_316).
  alpha-D-Glucose 6-phosphate <=> beta-D-Fructose 6-phosphate (R02740, EC 5.3.1.9). Catalysed by glucose-6-phosphate isomerase: pgi (CH68_1601).
  alpha-D-Glucose 6-phosphate <=> D-Fructose 6-phosphate (R13199, EC 5.3.1.9). Catalysed by glucose-6-phosphate isomerase: pgi.
  D-Glucose 1-phosphate <=> ADP-glucose. ATP + D-Glucose 1-phosphate <=> Diphosphate + ADP-glucose (R00948, EC 2.7.7.27). Catalysed by glucose-1-phosphate adenylyltransferase: glgC (CH68_520).
  D-Glucose 1-phosphate => dTDP-glucose. dTTP + D-Glucose 1-phosphate <=> Diphosphate + dTDP-glucose (R02328, EC 2.7.7.24). Catalysed by glucose-1-phosphate thymidylyltransferase: rfbA (CH68_652).
  D-Fructose => D-Fructose 6-phosphate. ATP + D-Fructose <=> ADP + D-Fructose 6-phosphate (R00760, EC 2.7.1.4). Catalysed by fructokinase: CH68_1619.

## Compounds on the reference map, across all species
UDP-glucose; D-Glucose; UDP-N-acetyl-alpha-D-glucosamine; UDP-alpha-D-galactose; D-Fructose 6-phosphate; D-Fructose; GDP-mannose; D-Glucose 1-phosphate; N-Acetyl-D-glucosamine; D-Mannose; UDP-glucuronate; D-Xylose; UDP-D-xylose; D-Glucuronate; UDP-N-acetyl-D-galactosamine; D-Arabinose; L-Arabinose; alpha-D-Glucose; D-Mannose 6-phosphate; GDP-L-fucose; D-Glucosamine; D-Galacturonate; D-Glucosamine 6-phosphate; N-Acetyl-D-glucosamine 6-phosphate; GDP-glucose; alpha-D-Galactose 1-phosphate; Chitin; ADP-glucose; CDP-glucose; UDP-D-galacturonate; D-Mannose 1-phosphate; N-Acetyl-D-mannosamine; alpha-D-Glucose 6-phosphate; Pectin; Chitosan; dTDP-glucose; UDP-L-arabinose; GDP-D-mannuronate; alpha-D-Galactose; L-Fucose; UDP-N-acetylmuramate; N-Acetyl-D-galactosamine; UDP-N-acetyl-D-mannosamine; UDP-apiose; Chitobiose; D-Galactosamine; GDP-L-galactose; 1,4-beta-D-Xylan; Arabinan; N-Acetylmuramate; L-Fucose 1-phosphate; UDP-alpha-D-galactofuranose; alpha-D-Xylose 1-phosphate; beta-L-Arabinose 1-phosphate; 1-Phospho-alpha-D-galacturonate; N-Acetyl-D-mannosamine 6-phosphate; N-Acetyl-alpha-D-glucosamine 1-phosphate; UDP-N-acetyl-3-(1-carboxyvinyl)-D-glucosamine; D-Glucuronate 1-phosphate; D-Glucosaminide; alpha-D-Glucosamine 1-phosphate; N-Acetyl-D-galactosamine 6-phosphate; D-Galactosamine 6-phosphate; UDP-6-sulfoquinovose; GDP-L-gulose; alpha-D-Arabinopyranose 1-phosphate; N-Acetylmuramic acid 6-phosphate; GDP-D-arabinopyranose; N-Acetyl-alpha-D-galactosamine 1-phosphate; UDP-L-arabinofuranose; 1,6-Anhydro-N-acetyl-beta-muramate; N-Acetylmuramic acid alpha-1-phosphate; alpha-D-Galactosamine 1-phosphate

## Modules complete in this genome
  UDP-Glc biosynthesis, Glc => UDP-Glc (M00549)
  UDP-Gal biosynthesis, Gal => UDP-Gal (M00554)
  UDP-GlcNAc biosynthesis, prokaryotes, Fru-6P => UDP-GlcNAc (M00909)
  UDP-MurNAc biosynthesis, Fru-6P => UDP-MurNAc (M00995)
  GDP-Man biosynthesis, Fru-6P => GDP-Man (M01000)

## Related pathways
  Glycolysis / Gluconeogenesis; Pentose and glucuronate interconversions; Fructose and mannose metabolism; Galactose metabolism; Starch and sucrose metabolism; Streptomycin biosynthesis; Polyketide sugar unit biosynthesis; Acarbose and validamycin biosynthesis; Lipopolysaccharide biosynthesis; Biosynthesis of various nucleotide sugars; Peptidoglycan biosynthesis
